Cardiolipin Biosynthesis CL(i-13:0/i-18:0/i-21:0/i-12:0) (SMP0059130, PW060069)

Organism: Homo sapiens
Category: Disease

Summary
Cardiolipin (CL) is an important component of the inner mitochondrial membrane where it constitutes about 20% of the total lipid composition. It is essential for the optimal function of numerous enzymes that are involved in mitochondrial energy metabolism. (Wikipedia) Cardiolipin biosynthesis occurs mainly in the mitochondria, but there also exists an alternative synthesis route for CDP-diacylglycerol that takes place in the endoplasmic reticulum. This second route may supplement this pathway. All membrane-localized enzymes are coloured dark green in the image. First, dihydroxyacetone phosphate (or glycerone phosphate) from glycolysis is used by the cytosolic enzyme glycerol-3-phosphate dehydrogenase [NAD(+)] to synthesize sn-glycerol 3-phosphate. Second, the mitochondrial outer membrane enzyme glycerol-3-phosphate acyltransferase esterifies an acyl-group to the sn-1 position of sn-glycerol 3-phosphate to form 1-acyl-sn-glycerol 3-phosphate (lysophosphatidic acid or LPA). Third, the enzyme 1-acyl-sn-glycerol-3-phosphate acyltransferase converts LPA into phosphatidic acid (PA or 1,2-diacyl-sn-glycerol 3-phosphate) by esterifying an acyl-group to the sn-2 position of the glycerol backbone. PA is then transferred to the inner mitochondrial membrane to continue cardiolipin synthesis. Fourth, magnesium-dependent phosphatidate cytidylyltransferase catalyzes the conversion of PA into CDP-diacylglycerol. Fifth, CDP-diacylglycerol--glycerol-3-phosphate 3-phosphatidyltransferase synthesizes phosphatidylglycerophosphate (PGP). Sixth, phosphatidylglycerophosphatase and protein-tyrosine phosphatase dephosphorylates PGP to form phosphatidylglycerol (PG). Last, cardiolipin synthase catalyzes the synthesis of cardiolipin by transferring a phosphatidyl group from a second CDP-diacylglycerol to PG. It requires a divalent metal cation cofactor. Newly synthesized cardiolipins undergo remodeling, a process carried out by the enzyme tafazzin. A mutated tafazzin gene disrupts this post-synthetic remodeling and causes Barth syndrome (BTHS), an X-linked human disease (PMID: 16973164). BTHS patients seem to lack acyl specificity and consequently, many potential cardiolipin species can exist (PMID: 16226238).

Reactions and transport
1. NADH + Dihydroxyacetone phosphate + Hydrogen Ion => NAD + Glycerol 3-phosphate; enzyme: Glycerol-3-phosphate dehydrogenase [NAD(+)], cytoplasmic (GPD1)
2. Isotridecanoyl-CoA + Glycerol 3-phosphate => Coenzyme A + LPA(i-13:0/0:0); enzyme: Glycerol-3-phosphate acyltransferase 1, mitochondrial (GPAM)
3. LPA(i-13:0/0:0) + Isooctadecanoyl-CoA => Coenzyme A + PA(i-13:0/i-18:0); enzyme: 1-acyl-sn-glycerol-3-phosphate acyltransferase epsilon (AGPAT5)
4. Cytidine triphosphate + PA(i-13:0/i-18:0) => CDP-DG(i-13:0/i-18:0) + Pyrophosphate; enzyme: Phosphatidate cytidylyltransferase 2 (CDS2); EC 2.7.7.41
5. CDP-DG(i-13:0/i-18:0) + Glycerol 3-phosphate => Cytidine monophosphate + PGP(i-13:0/i-18:0); enzyme: CDP-diacylglycerol--glycerol-3-phosphate 3-phosphatidyltransferase, mitochondrial (PGS1); EC 2.7.8.5
6. PGP(i-13:0/i-18:0) + Water => PG(i-13:0/i-18:0) + Phosphate; enzyme: Phosphatidylglycerophosphatase and protein-tyrosine phosphatase 1 (PTPMT1)
7. PG(i-13:0/i-18:0) + CDP-DG(i-21:0/i-12:0) => Cytidine monophosphate + CL(i-13:0/i-18:0/i-21:0/i-12:0); enzyme: Cardiolipin synthase (CRLS1)

Linked pathways
Glycolysis via Dihydroxyacetone phosphate

Proteins
Phosphatidate cytidylyltransferase 2 (CDS2, O95674); Cardiolipin synthase (CRLS1, Q9UJA2); CDP-diacylglycerol--glycerol-3-phosphate 3-phosphatidyltransferase, mitochondrial (PGS1, Q32NB8); Glycerol-3-phosphate acyltransferase 1, mitochondrial (GPAM, Q9HCL2); Glycerol-3-phosphate dehydrogenase [NAD(+)], cytoplasmic (GPD1, P21695); Phosphatidylglycerophosphatase and protein-tyrosine phosphatase 1 (PTPMT1, Q8WUK0); 1-acyl-sn-glycerol-3-phosphate acyltransferase epsilon (AGPAT5, Q9NUQ2)

Metabolites
CDP-DG(i-13:0/i-18:0); CDP-DG(i-21:0/i-12:0); CL(i-13:0/i-18:0/i-21:0/i-12:0); Coenzyme A; Cytidine monophosphate; Cytidine triphosphate; Dihydroxyacetone phosphate; Glycerol 3-phosphate; Hydrogen Ion; Isooctadecanoyl-CoA; Isotridecanoyl-CoA; LPA(i-13:0/0:0); NAD; NADH; PA(i-13:0/i-18:0); PG(i-13:0/i-18:0); PGP(i-13:0/i-18:0); Phosphate; Pyrophosphate; Water

References
PMID 16678169, PMID 21173190, PMID 22409430, PMID 18238778, PMID 16460752, PMID 24549054, PMID 7772607, PMID 14702039, PMID 17974005